Chloroalkane and chloroalkene degradation in Pasteurella multocida subsp. multocida str. 3480
Subsystem of Path2Models BMID000000142103, a genome-scale metabolic model of Pasteurella multocida subsp. multocida str. 3480. It holds 2 reactions and 1 gene.
The model assigns no subsystems; reactions are grouped by the KEGG pathway of their KEGG reaction, so a group may be only a fragment of its pathway. Arrows are two-way because the pipeline did not curate directions.

reaction | equation | compartment | EC | gene rule | PMID
trans-3-Chloro-2-propene-1-ol:NAD+ oxidoreductase | H(+) + NADH(2-) + trans-3-Chloroallyl aldehyde ⇌ 3-chloroprop-2-en-1-ol + NAD(+) | intracellular | 1.1.1.1 | NT08PM_1773 | -
cis-3-chloro-2-propene-1-ol:NAD+ oxidoreductase | H(+) + NADH(2-) + cis-3-Chloroallyl aldehyde ⇌ cis-3-chloroprop-2-en-1-ol + NAD(+) | intracellular | 1.1.1.1 | NT08PM_1773 | -